Pathway: Metabolic pathways - Salimicrobium sp. PL1-032A (part 2 of 3)
KEGG pathway sapl01100
Organism: Salimicrobium sp. PL1-032A (Prokaryotes > Bacteria > Bacilli > Salimicrobium)
Projected from a reference pathway through KEGG orthologs, so not all of it need apply to this organism.
Only part of this genome's gene assignments is listed here.

Heme biosynthesis, plants and bacteria, glutamate => heme (module M00121, partly present)
2) L-Glutamyl-tRNA(Glu) <=> (S)-4-Amino-5-oxopentanoate. L-Glutamyl-tRNA(Glu) + NADPH + H+ <=> (S)-4-Amino-5-oxopentanoate + tRNA(Glu) + NADP+ (R04109, EC 1.2.1.70). Catalysed by glutamyl-tRNA reductase: hemA (U0355_05755).
3) (S)-4-Amino-5-oxopentanoate <=> 5-Aminolevulinate. Reaction R02272.
4) 5-Aminolevulinate <=> Porphobilinogen. 2 5-Aminolevulinate <=> Porphobilinogen + 2 H2O (R00036, EC 4.2.1.24). Catalysed by porphobilinogen synthase: hemB (U0355_05775).
5) Porphobilinogen <=> Hydroxymethylbilane. 4 Porphobilinogen + H2O <=> Hydroxymethylbilane + 4 Ammonia (R00084, EC 2.5.1.61). Catalysed by hydroxymethylbilane synthase: hemC (U0355_05765).
6) Hydroxymethylbilane <=> Uroporphyrinogen III. Reaction R03165.
7) Uroporphyrinogen III <=> Coproporphyrinogen III. Uroporphyrinogen III <=> Coproporphyrinogen III + 4 CO2 (R03197, EC 4.1.1.37). Catalysed by uroporphyrinogen decarboxylase: hemE (U0355_11095).
8) Coproporphyrinogen III <=> Protoporphyrinogen IX. Coproporphyrinogen III + 2 S-Adenosyl-L-methionine <=> Protoporphyrinogen IX + 2 CO2 + 2 L-Methionine + 2 5'-Deoxyadenosine (R06895, EC 1.3.98.3). Catalysed by oxygen-independent coproporphyrinogen III oxidase: hemW (U0355_06200).
9) Protoporphyrinogen IX <=> Protoporphyrin. Protoporphyrinogen IX + 3 Oxygen <=> Protoporphyrin + 3 Hydrogen peroxide (R03222, EC 1.3.3.4). Catalysed by protoporphyrinogen/coproporphyrinogen III oxidase: hemY (U0355_11085).
10) Protoporphyrin <=> Heme. Protoporphyrin + Fe2+ <=> Heme + 2 H+ (R00310, EC 4.98.1.1). Catalysed by protoporphyrin/coproporphyrin ferrochelatase: hemH (U0355_11090).

Pimeloyl-ACP biosynthesis, BioC-BioH pathway, malonyl-ACP => pimeloyl-ACP (module M00572, partly present)
1) Malonyl-[acyl-carrier protein] <=> Malonyl-[acp] methyl ester. Reaction R09543.
2) Malonyl-[acp] methyl ester <=> 3-Ketoglutaryl-[acp] methyl ester. Malonyl-[acp] methyl ester + Malonyl-[acyl-carrier protein] <=> 3-Ketoglutaryl-[acp] methyl ester + CO2 + Acyl-carrier protein (R10115, EC 2.3.1.179). Catalysed by 3-oxoacyl-[acyl-carrier-protein] synthase II: fabF.
3) 3-Ketoglutaryl-[acp] methyl ester <=> 3-Hydroxyglutaryl-[acp] methyl ester. 3-Ketoglutaryl-[acp] methyl ester + NADPH + H+ <=> 3-Hydroxyglutaryl-[acp] methyl ester + NADP+ (R10116, EC 1.1.1.100). Catalysed by 3-oxoacyl-[acyl-carrier protein] reductase: fabG.
4) 3-Hydroxyglutaryl-[acp] methyl ester <=> Enoylglutaryl-[acp] methyl ester. 3-Hydroxyglutaryl-[acp] methyl ester <=> Enoylglutaryl-[acp] methyl ester + H2O (R10117, EC 4.2.1.59). Catalysed by 3-hydroxyacyl-[acyl-carrier-protein] dehydratase: fabZ.
5) Enoylglutaryl-[acp] methyl ester <=> Glutaryl-[acp] methyl ester. Enoylglutaryl-[acp] methyl ester + NADPH + H+ <=> Glutaryl-[acp] methyl ester + NADP+ (R10118, EC 1.3.1.10). Catalysed by enoyl-[acyl-carrier protein] reductase I: fabI.
6) Glutaryl-[acp] methyl ester <=> 3-Ketopimeloyl-[acp] methyl ester. Glutaryl-[acp] methyl ester + Malonyl-[acyl-carrier protein] <=> 3-Ketopimeloyl-[acp] methyl ester + CO2 + Acyl-carrier protein (R10119, EC 2.3.1.179). Catalysed by 3-oxoacyl-[acyl-carrier-protein] synthase II: fabF.
7) 3-Ketopimeloyl-[acp] methyl ester <=> 3-Hydroxypimeloyl-[acp] methyl ester. 3-Ketopimeloyl-[acp] methyl ester + NADPH + H+ <=> 3-Hydroxypimeloyl-[acp] methyl ester + NADP+ (R10120, EC 1.1.1.100). Catalysed by 3-oxoacyl-[acyl-carrier protein] reductase: fabG.
8) 3-Hydroxypimeloyl-[acp] methyl ester <=> Enoylpimeloyl-[acp] methyl ester. 3-Hydroxypimeloyl-[acp] methyl ester <=> Enoylpimeloyl-[acp] methyl ester + H2O (R10121, EC 4.2.1.59). Catalysed by 3-hydroxyacyl-[acyl-carrier-protein] dehydratase: fabZ.
9) Enoylpimeloyl-[acp] methyl ester <=> Pimeloyl-[acyl-carrier protein] methyl ester. Enoylpimeloyl-[acp] methyl ester + NADPH + H+ <=> Pimeloyl-[acyl-carrier protein] methyl ester + NADP+ (R10122, EC 1.3.1.10). Catalysed by enoyl-[acyl-carrier protein] reductase I: fabI.
10) Pimeloyl-[acyl-carrier protein] methyl ester <=> Pimeloyl-[acyl-carrier protein]. Reaction R09725.

Heme biosynthesis, bacteria, glutamyl-tRNA => coproporphyrin III => heme (module M00926, partly present)
1) L-Glutamyl-tRNA(Glu) <=> (S)-4-Amino-5-oxopentanoate. Reaction R04109 (hemA), as in step 2 of module M00121.
2) (S)-4-Amino-5-oxopentanoate <=> 5-Aminolevulinate. Reaction R02272.
3) 5-Aminolevulinate <=> Porphobilinogen. Reaction R00036 (hemB), as in step 4 of module M00121.
4) Porphobilinogen <=> Hydroxymethylbilane. Reaction R00084 (hemC), as in step 5 of module M00121.
5) Hydroxymethylbilane <=> Uroporphyrinogen III. Reaction R03165.
6) Uroporphyrinogen III <=> Coproporphyrinogen III. Reaction R03197 (hemE), as in step 7 of module M00121.
7) Coproporphyrinogen III <=> Coproporphyrin III. Coproporphyrinogen III + 3 Oxygen <=> Coproporphyrin III + 3 Hydrogen peroxide (R04178, EC 1.3.3.15). Catalysed by protoporphyrinogen/coproporphyrinogen III oxidase: hemY.
8) Coproporphyrin III <=> Fe-coproporphyrin III. Fe-coproporphyrin III + 2 H+ <=> Coproporphyrin III + Fe2+ (R11329, EC 4.99.1.9). Catalysed by protoporphyrin/coproporphyrin ferrochelatase: hemH.
9) Fe-coproporphyrin III <=> Heme. Fe-coproporphyrin III + 2 Hydrogen peroxide <=> Heme + 2 CO2 + 4 H2O (R11522, EC 1.3.98.5). Catalysed by hydrogen peroxide-dependent heme synthase: hemQ (U0355_02930).

Menaquinone biosynthesis, chorismate (+ polyprenyl-PP) => menaquinol (module M00116, partly present)
1) Chorismate <=> Isochorismate. Reaction R01717.
2) Isochorismate <=> 2-Succinyl-5-enolpyruvyl-6-hydroxy-3-cyclohexene-1-carboxylate. Isochorismate + 2-Oxoglutarate <=> 2-Succinyl-5-enolpyruvyl-6-hydroxy-3-cyclohexene-1-carboxylate + CO2 (R08165, EC 2.2.1.9). Catalysed by 2-succinyl-5-enolpyruvyl-6-hydroxy-3-cyclohexene-1-carboxylate synthase: menD (U0355_04950).
3) 2-Succinyl-5-enolpyruvyl-6-hydroxy-3-cyclohexene-1-carboxylate <=> (1R,6R)-6-Hydroxy-2-succinylcyclohexa-2,4-diene-1-carboxylate. 2-Succinyl-5-enolpyruvyl-6-hydroxy-3-cyclohexene-1-carboxylate <=> (1R,6R)-6-Hydroxy-2-succinylcyclohexa-2,4-diene-1-carboxylate + Pyruvate (R08166, EC 4.2.99.20). Catalysed by 2-succinyl-6-hydroxy-2,4-cyclohexadiene-1-carboxylate synthase: menH (U0355_04955).
4) (1R,6R)-6-Hydroxy-2-succinylcyclohexa-2,4-diene-1-carboxylate <=> 2-Succinylbenzoate. 2-Succinylbenzoate + H2O <=> (1R,6R)-6-Hydroxy-2-succinylcyclohexa-2,4-diene-1-carboxylate (R04031, EC 4.2.1.113). Catalysed by o-succinylbenzoate synthase: menC (U0355_09470).
5) 2-Succinylbenzoate <=> 2-Succinylbenzoyl-CoA. ATP + 2-Succinylbenzoate + CoA <=> AMP + Diphosphate + 2-Succinylbenzoyl-CoA (R04030, EC 6.2.1.26). Catalysed by o-succinylbenzoate---CoA ligase: menE (U0355_04970).
6) 2-Succinylbenzoyl-CoA <=> 1,4-Dihydroxy-2-naphthoyl-CoA. 2-Succinylbenzoyl-CoA <=> 1,4-Dihydroxy-2-naphthoyl-CoA + H2O (R07263, EC 4.1.3.36). Catalysed by naphthoate synthase: menB (U0355_04960).
7) 1,4-Dihydroxy-2-naphthoyl-CoA <=> 1,4-Dihydroxy-2-naphthoate. Reaction R07262.
8) 1,4-Dihydroxy-2-naphthoate + all-trans-Polyprenyl diphosphate <=> Demethylmenaquinol. Reaction R10757.
9) Demethylmenaquinol <=> Menaquinol. Reaction R09736.

Methionine biosynthesis, aspartate => homoserine => methionine (module M00017, partly present)
1) L-Aspartate <=> 4-Phospho-L-aspartate. Reaction R00480 (dapG), as in step 1 of module M00525.
2) 4-Phospho-L-aspartate <=> L-Aspartate 4-semialdehyde. Reaction R02291 (asd), as in step 2 of module M00525.
3) L-Aspartate 4-semialdehyde <=> L-Homoserine. Reaction R01773 or R01775.
4) L-Homoserine <=> O-Succinyl-L-homoserine. Succinyl-CoA + L-Homoserine <=> CoA + O-Succinyl-L-homoserine (R01777, EC 2.3.1.46). Catalysed by homoserine O-acetyltransferase/O-succinyltransferase: U0355_02590.
5) O-Succinyl-L-homoserine <=> L-Cystathionine. Reaction R03260.
6) From the product of step 3: L-Homoserine <=> O-Phospho-L-homoserine. ATP + L-Homoserine <=> ADP + O-Phospho-L-homoserine (R01771, EC 2.7.1.39). Catalysed by homoserine kinase: thrB (U0355_04130).
7) O-Phospho-L-homoserine <=> L-Cystathionine. Reaction R13363.
8) L-Cystathionine <=> L-Homocysteine. L-Cystathionine + H2O <=> L-Homocysteine + Ammonia + Pyruvate (R01286, EC 4.4.1.13). Catalysed by cysteine-S-conjugate beta-lyase: U0355_04905.
9) L-Homocysteine <=> L-Methionine. Reaction R00946 or R04405.

Methylcitrate cycle (module M00982, partly present)
1) Oxaloacetate + Propanoyl-CoA <=> 2-Methylcitrate. Reaction R00931.
2) 2-Methylcitrate <=> 2-Methyl-trans-aconitate. Reaction R11263.
3) 2-Methyl-trans-aconitate <=> (Z)-But-2-ene-1,2,3-tricarboxylate. Reaction R11264.
4) (Z)-But-2-ene-1,2,3-tricarboxylate <=> (2S,3R)-3-Hydroxybutane-1,2,3-tricarboxylate. (2S,3R)-3-Hydroxybutane-1,2,3-tricarboxylate <=> (Z)-But-2-ene-1,2,3-tricarboxylate + H2O (R04425, EC 4.2.1.99). Catalysed by aconitate hydratase A / 2-methylisocitrate dehydratase: acnA.
5) (2S,3R)-3-Hydroxybutane-1,2,3-tricarboxylate <=> Succinate. (2S,3R)-3-Hydroxybutane-1,2,3-tricarboxylate <=> Pyruvate + Succinate (R00409, EC 4.1.3.30). Catalysed by isocitrate/methylisocitrate lyase: aceA (U0355_08590).
6) Succinate <=> Fumarate. Reaction R02164 (sdhA, sdhB), as in step 8 of module M00009.
7) Fumarate <=> (S)-Malate. Reaction R01082 (fumC), as in step 9 of module M00009.
8) (S)-Malate <=> Oxaloacetate. Reaction R00342 (mdh), as in step 2 of module M00168.

Deoxyribonucleotide biosynthesis, ADP/GDP/CDP/UDP => dATP/dGTP/dCTP/dUTP (module M00053, partly present)
1) ADP <=> dADP. Reaction R02017.
2) dADP <=> dATP. ATP + dADP <=> ADP + dATP (R01137, EC 2.7.4.6). Catalysed by nucleoside-diphosphate kinase: ndk.
3) New starting compound: GDP <=> dGDP. Reaction R02019.
4) dGDP <=> dGTP. ATP + dGDP <=> ADP + dGTP (R01857, EC 2.7.4.6). Catalysed by nucleoside-diphosphate kinase: ndk.
5) New starting compound: CDP <=> dCDP. Reaction R02024.
6) dCDP <=> dCTP. ATP + dCDP <=> ADP + dCTP (R02326, EC 2.7.4.6). Catalysed by nucleoside-diphosphate kinase: ndk.
7) New starting compound: UDP <=> dUDP. Reaction R02018.
8) dUDP <=> dUTP. ATP + dUDP <=> ADP + dUTP (R02331, EC 2.7.4.6). Catalysed by nucleoside-diphosphate kinase: ndk.

C5 isoprenoid biosynthesis, non-mevalonate pathway (module M00096, partly present)
1) D-Glyceraldehyde 3-phosphate + Pyruvate <=> 1-Deoxy-D-xylulose 5-phosphate. Pyruvate + D-Glyceraldehyde 3-phosphate <=> 1-Deoxy-D-xylulose 5-phosphate + CO2 (R05636, EC 2.2.1.7). Catalysed by 1-deoxy-D-xylulose-5-phosphate synthase: dxs (U0355_06595).
2) 1-Deoxy-D-xylulose 5-phosphate <=> 2-C-Methyl-D-erythritol 4-phosphate. 2-C-Methyl-D-erythritol 4-phosphate + NADP+ <=> 1-Deoxy-D-xylulose 5-phosphate + NADPH + H+ (R05688, EC 1.1.1.267). Catalysed by 1-deoxy-D-xylulose-5-phosphate reductoisomerase: dxr (U0355_07660).
3) 2-C-Methyl-D-erythritol 4-phosphate <=> 4-(Cytidine 5'-diphospho)-2-C-methyl-D-erythritol. Reaction R05633.
4) 4-(Cytidine 5'-diphospho)-2-C-methyl-D-erythritol <=> 2-Phospho-4-(cytidine 5'-diphospho)-2-C-methyl-D-erythritol. 4-(Cytidine 5'-diphospho)-2-C-methyl-D-erythritol + ATP <=> 2-Phospho-4-(cytidine 5'-diphospho)-2-C-methyl-D-erythritol + ADP (R05634, EC 2.7.1.148). Catalysed by 4-diphosphocytidyl-2-C-methyl-D-erythritol kinase: ispE (U0355_00630).
5) 2-Phospho-4-(cytidine 5'-diphospho)-2-C-methyl-D-erythritol <=> 2-C-Methyl-D-erythritol 2,4-cyclodiphosphate. 2-Phospho-4-(cytidine 5'-diphospho)-2-C-methyl-D-erythritol <=> 2-C-Methyl-D-erythritol 2,4-cyclodiphosphate + CMP (R05637, EC 4.6.1.12). Catalysed by 2-C-methyl-D-erythritol 2,4-cyclodiphosphate synthase: ispF (U0355_00380).
6) 2-C-Methyl-D-erythritol 2,4-cyclodiphosphate <=> 1-Hydroxy-2-methyl-2-butenyl 4-diphosphate. Reaction R08689 or R10859.
7) 1-Hydroxy-2-methyl-2-butenyl 4-diphosphate <=> Isopentenyl diphosphate. Reaction R05884.
8) Isopentenyl diphosphate <=> Dimethylallyl diphosphate. Reaction R01123.

C1-unit interconversion, prokaryotes (module M00140, partly present)
1) Tetrahydrofolate <=> 5,10-Methylenetetrahydrofolate. 5,10-Methylenetetrahydrofolate + Glycine + H2O <=> Tetrahydrofolate + L-Serine (R00945, EC 2.1.2.1). Catalysed by glycine hydroxymethyltransferase: glyA (U0355_03095).
2) 5,10-Methylenetetrahydrofolate <=> 5,10-Methenyltetrahydrofolate. 5,10-Methylenetetrahydrofolate + NADP+ <=> 5,10-Methenyltetrahydrofolate + NADPH (R01220, EC 1.5.1.5). Catalysed by methylenetetrahydrofolate dehydrogenase (NADP+) / methenyltetrahydrofolate cyclohydrolase: folD (U0355_06570).
3) 5,10-Methenyltetrahydrofolate <=> 10-Formyltetrahydrofolate. 5,10-Methenyltetrahydrofolate + H2O <=> 10-Formyltetrahydrofolate + H+ (R01655, EC 3.5.4.9). Catalysed by methylenetetrahydrofolate dehydrogenase (NADP+) / methenyltetrahydrofolate cyclohydrolase: folD.
4) 10-Formyltetrahydrofolate <=> Tetrahydrofolate. Reaction R00943.

Isoleucine biosynthesis, pyruvate => 2-oxobutanoate (module M00535, partly present)
1) Pyruvate <=> (R)-2-Methylmalate. Reaction R07399.
2) (R)-2-Methylmalate <=> 2-Methylmaleate. (R)-2-Methylmalate <=> 2-Methylmaleate + H2O (R03896, EC 4.2.1.35). Catalysed by 3-isopropylmalate/(R)-2-methylmalate dehydratase large subunit: leuC; 3-isopropylmalate/(R)-2-methylmalate dehydratase small subunit: leuD.
3) 2-Methylmaleate <=> D-erythro-3-Methylmalate. 2-Methylmaleate + H2O <=> D-erythro-3-Methylmalate (R03898, EC 4.2.1.35). Catalysed by 3-isopropylmalate/(R)-2-methylmalate dehydratase large subunit: leuC; 3-isopropylmalate/(R)-2-methylmalate dehydratase small subunit: leuD.
4) D-erythro-3-Methylmalate <=> 2-Oxobutanoate. 2-Oxobutanoate + CO2 + NADH + H+ <=> D-erythro-3-Methylmalate + NAD+ (R00994, EC 1.1.1.85). Catalysed by 3-isopropylmalate dehydrogenase: leuB.

Glycine cleavage system (module M00621, partly present)
1) Glycine + Lipoylprotein <=> [Protein]-S8-aminomethyldihydrolipoyllysine + CO2. Reaction R03425.
2) [Protein]-S8-aminomethyldihydrolipoyllysine + Tetrahydrofolate <=> Dihydrolipoylprotein + 5,10-Methylenetetrahydrofolate + Ammonia (R04125, EC 2.1.2.10). Catalysed by glycine cleavage system T protein (aminomethyltransferase): gcvT (U0355_06505).
3) Dihydrolipoylprotein <=> Lipoylprotein. Dihydrolipoylprotein + NAD+ <=> Lipoylprotein + NADH + H+ (R03815, EC 1.8.1.4). Catalysed by dihydrolipoyl dehydrogenase: lpdA.
4) From the substrate of step 2: Glycine + Tetrahydrofolate <=> Ammonia + 5,10-Methylenetetrahydrofolate. Glycine + Tetrahydrofolate + NAD+ <=> 5,10-Methylenetetrahydrofolate + Ammonia + CO2 + NADH + H+ (R01221, EC 1.4.1.27). Catalysed by dihydrolipoyl dehydrogenase: lpdA; glycine cleavage system T protein (aminomethyltransferase): gcvT; glycine cleavage system H protein: gcvH (U0355_04650).

Serine biosynthesis, glycerate-3P => serine (module M00020, partly present)
1) 3-Phospho-D-glycerate <=> 3-Phosphonooxypyruvate. 3-Phospho-D-glycerate + NAD+ <=> 3-Phosphonooxypyruvate + NADH + H+ (R01513, EC 1.1.1.95). Catalysed by D-3-phosphoglycerate dehydrogenase / 2-oxoglutarate reductase: serA (U0355_01035).
2) 3-Phosphonooxypyruvate <=> O-Phospho-L-serine. O-Phospho-L-serine + 2-Oxoglutarate <=> 3-Phosphonooxypyruvate + L-Glutamate (R04173, EC 2.6.1.52). Catalysed by phosphoserine aminotransferase: serC (U0355_01965).
3) O-Phospho-L-serine <=> L-Serine. Reaction R00582.

Phenylalanine biosynthesis, chorismate => phenylpyruvate => phenylalanine (module M00024, partly present)
1) Chorismate <=> Prephenate (R01715, EC 5.4.99.5). Catalysed by chorismate mutase: aroH (U0355_06980).
2) Prephenate <=> Phenylpyruvate. Prephenate <=> Phenylpyruvate + H2O + CO2 (R01373, EC 4.2.1.51). Catalysed by prephenate dehydratase: pheA (U0355_05915).
3) Phenylpyruvate <=> L-Phenylalanine. Reaction R00694.

Galactose degradation, Leloir pathway, galactose => alpha-D-glucose-1P (module M00632, partly present)
1) D-Galactose <=> alpha-D-Galactose. Reaction R10619.
2) alpha-D-Galactose <=> alpha-D-Galactose 1-phosphate. Reaction R01092.
3) alpha-D-Galactose 1-phosphate + UDP-glucose <=> UDP-alpha-D-galactose + D-Glucose 1-phosphate. UDP-glucose + alpha-D-Galactose 1-phosphate <=> D-Glucose 1-phosphate + UDP-alpha-D-galactose (R00955, EC 2.7.7.12). Catalysed by UDPglucose--hexose-1-phosphate uridylyltransferase: galT (U0355_03715).
4) UDP-alpha-D-galactose <=> UDP-glucose. UDP-glucose <=> UDP-alpha-D-galactose (R00291, EC 5.1.3.2). Catalysed by UDP-glucose 4-epimerase: galE (U0355_03710).

Lipoic acid biosynthesis, plants and bacteria, octanoyl-ACP => dihydrolipoyl-E2/H (module M00881, partly present)
1) Octanoyl-[acp] <=> [Lipoyl-carrier protein E2]-N6-octanoyl-L-lysine. Reaction R12427.
2) [Lipoyl-carrier protein E2]-N6-octanoyl-L-lysine <=> Enzyme N6-(dihydrolipoyl)lysine. [Lipoyl-carrier protein E2]-N6-octanoyl-L-lysine + [Fe-S] cluster scaffold protein carrying a [4Fe-4S]2+ cluster + 2 S-Adenosyl-L-methionine + 2 Reduced [2Fe-2S] ferredoxin + 8 H+ <=> Enzyme N6-(dihydrolipoyl)lysine + [Fe-S] cluster scaffold protein + 2 Hydrogen sulfide + 4 Fe2+ + 2 L-Methionine + 2 5'-Deoxyadenosine + 2 Oxidized [2Fe-2S] ferredoxin (R12423, EC 2.8.1.8). Catalysed by lipoyl synthase: lipA (U0355_11530).
3) From the substrate of step 1: Octanoyl-[acp] <=> [Glycine cleavage system H]-N6-octanoyl-L-lysine. Reaction R12428.
4) [Glycine cleavage system H]-N6-octanoyl-L-lysine <=> Dihydrolipoylprotein. [Glycine cleavage system H]-N6-octanoyl-L-lysine + [Fe-S] cluster scaffold protein carrying a [4Fe-4S]2+ cluster + 2 S-Adenosyl-L-methionine + 2 Reduced [2Fe-2S] ferredoxin + 8 H+ <=> Dihydrolipoylprotein + [Fe-S] cluster scaffold protein + 2 Hydrogen sulfide + 4 Fe2+ + 2 L-Methionine + 2 5'-Deoxyadenosine + 2 Oxidized [2Fe-2S] ferredoxin (R12424, EC 2.8.1.8). Catalysed by lipoyl synthase: lipA.

Guanine ribonucleotide degradation, GMP => Urate (module M00959, partly present)
1) GMP <=> Guanosine. Reaction R01227.
2) Guanosine <=> Guanine. Guanosine + Orthophosphate <=> Guanine + alpha-D-Ribose 1-phosphate (R02147, EC 2.4.2.1). Catalysed by purine-nucleoside phosphorylase: deoD (U0355_04880); purine-nucleoside/S-methyl-5'-thioadenosine phosphorylase / adenosine deaminase: pgeF (U0355_08025).
3) Guanine <=> Xanthine. Guanine + H2O <=> Xanthine + Ammonia (R01676, EC 3.5.4.3). Catalysed by guanine deaminase: U0355_09945.
4) Xanthine <=> Urate. Reaction R02103 or R02107.

Further reactions
* Acetyl-CoA <=> Malonyl-CoA. ATP + Acetyl-CoA + HCO3- <=> ADP + Orthophosphate + Malonyl-CoA (R00742, EC 6.4.1.2). Catalysed by acetyl-CoA carboxylase carboxyl transferase subunit beta: accD (U0355_05435); acetyl-CoA carboxylase biotin carboxyl carrier protein: accB (U0355_06550).
* Propanoyl-CoA <=> (S)-Methylmalonyl-CoA. ATP + Propanoyl-CoA + HCO3- <=> ADP + Orthophosphate + (S)-Methylmalonyl-CoA (R01859, EC 6.4.1.3). Catalysed by propionyl-CoA carboxylase beta subunit: U0355_06695.
* Malonyl-CoA + Acyl-carrier protein <=> Malonyl-[acyl-carrier protein]. Malonyl-CoA + Acyl-carrier protein <=> CoA + Malonyl-[acyl-carrier protein] (R01626, EC 2.3.1.39). Catalysed by [acyl-carrier-protein] S-malonyltransferase: fabD (U0355_07825).
* Pyruvate <=> Phosphoenolpyruvate. ATP + Pyruvate + Orthophosphate <=> AMP + Phosphoenolpyruvate + Diphosphate (R00206, EC 2.7.9.1). Catalysed by pyruvate, orthophosphate dikinase: ppdK (U0355_10385).
* 7,8-Dihydroneopterin <=> 6-(Hydroxymethyl)-7,8-dihydropterin. 7,8-Dihydroneopterin <=> Glycolaldehyde + 6-(Hydroxymethyl)-7,8-dihydropterin (R03504, EC 4.1.2.25). Catalysed by 7,8-dihydroneopterin aldolase/epimerase/oxygenase: folB (U0355_00515).
* 6-(Hydroxymethyl)-7,8-dihydropterin <=> 6-Hydroxymethyl-7,8-dihydropterin diphosphate. ATP + 6-(Hydroxymethyl)-7,8-dihydropterin <=> AMP + 6-Hydroxymethyl-7,8-dihydropterin diphosphate (R03503, EC 2.7.6.3). Catalysed by 2-amino-4-hydroxy-6-hydroxymethyldihydropteridine diphosphokinase: folK (U0355_00510).
* 6-(Hydroxymethyl)-7,8-dihydropterin <=> Dihydropteroate. 6-(Hydroxymethyl)-7,8-dihydropterin + 4-Aminobenzoate <=> Dihydropteroate + H2O (R03066, EC 2.5.1.15). Catalysed by dihydropteroate synthase: folP (U0355_00520).
* 6-Hydroxymethyl-7,8-dihydropterin diphosphate <=> Dihydropteroate. 6-Hydroxymethyl-7,8-dihydropterin diphosphate + 4-Aminobenzoate <=> Diphosphate + Dihydropteroate (R03067, EC 2.5.1.15). Catalysed by dihydropteroate synthase: folP.
* S-Adenosyl-L-methionine <=> S-Adenosylmethioninamine. S-Adenosyl-L-methionine + H+ <=> S-Adenosylmethioninamine + CO2 (R00178, EC 4.1.1.50). Catalysed by S-adenosylmethionine decarboxylase: speD (U0355_05510).
* 5'-Methylthioadenosine <=> S-Methyl-5-thio-D-ribose 1-phosphate. 5'-Methylthioadenosine + Orthophosphate <=> Adenine + S-Methyl-5-thio-D-ribose 1-phosphate (R01402, EC 2.4.2.28). Catalysed by purine-nucleoside/S-methyl-5'-thioadenosine phosphorylase / adenosine deaminase: pgeF.
* 15-cis-Phytoene <=> all-trans-Phytofluene. 15-cis-Phytoene + Acceptor <=> all-trans-Phytofluene + Reduced acceptor (R09692, EC 1.3.99.28, 1.3.99.29, 1.3.99.31). Catalysed by phytoene desaturase: crtI (U0355_08445), crtI (U0355_08450).
* all-trans-Phytofluene <=> all-trans-zeta-Carotene. all-trans-Phytofluene + Acceptor <=> all-trans-zeta-Carotene + Reduced acceptor (R04787, EC 1.3.99.28, 1.3.99.29, 1.3.99.31). Catalysed by phytoene desaturase: crtI.
* all-trans-zeta-Carotene <=> all-trans-Neurosporene. all-trans-zeta-Carotene + Reduced acceptor + Oxygen <=> all-trans-Neurosporene + 2 H2O + Acceptor (R04798, EC 1.3.99.26, 1.3.99.28, 1.3.99.31). Catalysed by phytoene desaturase: crtI.
* all-trans-Neurosporene <=> Lycopene. all-trans-Neurosporene + Reduced acceptor + Oxygen <=> Lycopene + Acceptor + 2 H2O (R04800, EC 1.3.99.26, 1.3.99.31). Catalysed by phytoene desaturase: crtI.
* (S)-2-Acetolactate <=> 3-Hydroxy-3-methyl-2-oxobutanoic acid (R05071, EC 1.1.1.86). Catalysed by ketol-acid reductoisomerase: ilvC (U0355_08640).
* 3-Hydroxy-3-methyl-2-oxobutanoic acid => (R)-2,3-Dihydroxy-3-methylbutanoate. (R)-2,3-Dihydroxy-3-methylbutanoate + NADP+ <=> 3-Hydroxy-3-methyl-2-oxobutanoic acid + NADPH + H+ (R04440, EC 1.1.1.86). Catalysed by ketol-acid reductoisomerase: ilvC.
* (S)-2-Acetolactate => (R)-2,3-Dihydroxy-3-methylbutanoate. (R)-2,3-Dihydroxy-3-methylbutanoate + NADP+ <=> (S)-2-Acetolactate + NADPH + H+ (R04439, EC 1.1.1.86). Catalysed by ketol-acid reductoisomerase: ilvC.
* (S)-2-Aceto-2-hydroxybutanoate <=> (R)-3-Hydroxy-3-methyl-2-oxopentanoate (R05069, EC 1.1.1.86). Catalysed by ketol-acid reductoisomerase: ilvC.
* (R)-3-Hydroxy-3-methyl-2-oxopentanoate => (R)-2,3-Dihydroxy-3-methylpentanoate. (R)-2,3-Dihydroxy-3-methylpentanoate + NADP+ <=> (R)-3-Hydroxy-3-methyl-2-oxopentanoate + NADPH + H+ (R05068, EC 1.1.1.86). Catalysed by ketol-acid reductoisomerase: ilvC.
* D-Glycerate <=> 2-Phospho-D-glycerate. D-Glycerate + ATP <=> 2-Phospho-D-glycerate + ADP (R08572, EC 2.7.1.165). Catalysed by glycerate 2-kinase: U0355_12725.
* 5-Amino-6-(1-D-ribitylamino)uracil + L-3,4-Dihydroxybutan-2-one 4-phosphate <=> 6,7-Dimethyl-8-(D-ribityl)lumazine. 5-Amino-6-(1-D-ribitylamino)uracil + L-3,4-Dihydroxybutan-2-one 4-phosphate <=> 6,7-Dimethyl-8-(D-ribityl)lumazine + 2 H2O + Orthophosphate (R04457, EC 2.5.1.78). Catalysed by 6,7-dimethyl-8-ribityllumazine synthase: ribE (U0355_02825).
* 6,7-Dimethyl-8-(D-ribityl)lumazine <=> Riboflavin. 2 6,7-Dimethyl-8-(D-ribityl)lumazine <=> Riboflavin + 5-Amino-6-(1-D-ribitylamino)uracil (R00066, EC 2.5.1.9). Catalysed by riboflavin synthase: ribE (U0355_02815).
* Adenylyl-[sulfur-carrier protein] <=> Thiocarboxy-[sulfur-carrier protein]. [Enzyme]-S-sulfanylcysteine + Adenylyl-[sulfur-carrier protein] + Reduced acceptor <=> AMP + Thiocarboxy-[sulfur-carrier protein] + [Enzyme]-cysteine + Acceptor (R07461, EC 2.8.1.4). Catalysed by tRNA uracil 4-sulfurtransferase: thiI (U0355_05340).
* Thiamin monophosphate <=> Thiamin diphosphate. ATP + Thiamin monophosphate <=> ADP + Thiamin diphosphate (R00617, EC 2.7.4.16). Catalysed by thiamine-monophosphate kinase: thiL (U0355_13175).
* Nicotinate D-ribonucleotide <=> Deamino-NAD+. ATP + Nicotinate D-ribonucleotide <=> Diphosphate + Deamino-NAD+ (R03005, EC 2.7.7.18). Catalysed by nicotinate-nucleotide adenylyltransferase: U0355_06145.
* Deamino-NAD+ <=> NAD+. ATP + Deamino-NAD+ + Ammonia <=> AMP + Diphosphate + NAD+ (R00189, EC 6.3.1.5). Catalysed by NAD+ synthase: nadE (U0355_02155), nadE (U0355_05920).
* Glycine <=> Iminoglycine. Glycine + Oxygen <=> Iminoglycine + Hydrogen peroxide (R07463, EC 1.4.3.19). Catalysed by glycine oxidase: thiO (U0355_05295).
* Anthraniloyl-CoA <=> 2-Methylquinolin-4-ol. Anthraniloyl-CoA + 2 Malonyl-CoA <=> 2-Methylquinolin-4-ol + 3 CO2 + 3 CoA (R12049, EC 2.3.1.-). Catalysed by acyl carrier protein: acpP (U0355_07815).
* Indoleglycerol phosphate <=> Indole. Indoleglycerol phosphate <=> Indole + D-Glyceraldehyde 3-phosphate (R02340, EC 4.2.1.20). Catalysed by tryptophan synthase alpha chain: trpA (U0355_11830).
* Pantetheine 4'-phosphate <=> Dephospho-CoA. ATP + Pantetheine 4'-phosphate <=> Diphosphate + Dephospho-CoA (R03035, EC 2.7.7.3). Catalysed by pantetheine-phosphate adenylyltransferase: coaD (U0355_08130).
* 6-Carboxy-5,6,7,8-tetrahydropterin <=> 7-Carboxy-7-carbaguanine. 6-Carboxy-5,6,7,8-tetrahydropterin <=> 7-Carboxy-7-carbaguanine + Ammonia (R10002, EC 4.3.99.3). Catalysed by 7-carboxy-7-deazaguanine synthase: queE (U0355_01630).
* 7-Carboxy-7-carbaguanine <=> 7-Cyano-7-carbaguanine. 2 ATP + Ammonia + 7-Carboxy-7-carbaguanine <=> 2 AMP + 2 Diphosphate + 7-Cyano-7-carbaguanine (R09978, EC 6.3.4.20). Catalysed by 7-cyano-7-deazaguanine synthase: queC (U0355_01640).
* 7-Cyano-7-carbaguanine <=> 7-Aminomethyl-7-carbaguanine. 7-Aminomethyl-7-carbaguanine + 2 NADP+ <=> 7-Cyano-7-carbaguanine + 2 NADPH + 2 H+ (R07605, EC 1.7.1.13). Catalysed by 7-cyano-7-deazaguanine reductase: queF (U0355_11430).
* Acetyl phosphate <=> Acetyl-CoA. Acetyl-CoA + Orthophosphate <=> CoA + Acetyl phosphate (R00230, EC 2.3.1.8). Catalysed by phosphate acetyltransferase: pta (U0355_02935).
* 2-Oxo-3-hydroxy-4-phosphobutanoate <=> O-Phospho-4-hydroxy-L-threonine. O-Phospho-4-hydroxy-L-threonine + 2-Oxoglutarate <=> 2-Oxo-3-hydroxy-4-phosphobutanoate + L-Glutamate (R05085, EC 2.6.1.52). Catalysed by phosphoserine aminotransferase: serC.
* Adenosine <=> Inosine. Adenosine + H2O <=> Inosine + Ammonia (R01560, EC 3.5.4.4). Catalysed by purine-nucleoside/S-methyl-5'-thioadenosine phosphorylase / adenosine deaminase: pgeF.
* Inosine <=> Hypoxanthine. Inosine + Orthophosphate <=> Hypoxanthine + alpha-D-Ribose 1-phosphate (R01863, EC 2.4.2.1). Catalysed by purine-nucleoside phosphorylase: deoD; purine-nucleoside/S-methyl-5'-thioadenosine phosphorylase / adenosine deaminase: pgeF.
* Thiamin monophosphate <=> Thiamine. Thiamin monophosphate + H2O <=> Thiamine + Orthophosphate (R02135, EC 3.1.3.100). Catalysed by ribosome biogenesis GTPase / thiamine phosphate phosphatase: rsgA (U0355_07885), rsgA (U0355_10200).
* 2-trans,6-trans-Farnesal <=> Farnesoic acid. 2-trans,6-trans-Farnesal + NAD+ + H2O <=> Farnesoic acid + NADH + H+ (R08146, EC 1.2.1.3). Catalysed by aldehyde dehydrogenase (NAD+): U0355_06710.
* Orotate + 5-Phospho-alpha-D-ribose 1-diphosphate <=> Orotidine 5'-phosphate. Orotidine 5'-phosphate + Diphosphate <=> Orotate + 5-Phospho-alpha-D-ribose 1-diphosphate (R01870, EC 2.4.2.10). Catalysed by orotate phosphoribosyltransferase: pyrE (U0355_07940).
* Orotidine 5'-phosphate <=> UMP. Orotidine 5'-phosphate <=> UMP + CO2 (R00965, EC 4.1.1.23). Catalysed by orotidine-5'-phosphate decarboxylase: pyrF (U0355_07945).
* Isocitrate <=> Glyoxylate. Isocitrate <=> Succinate + Glyoxylate (R00479, EC 4.1.3.1). Catalysed by isocitrate/methylisocitrate lyase: aceA.
* 7,8-Diaminononanoate <=> Dethiobiotin. ATP + 7,8-Diaminononanoate + CO2 <=> ADP + Orthophosphate + Dethiobiotin (R03182, EC 6.3.3.3). Catalysed by dethiobiotin synthetase: bioD (U0355_01820).
* dUMP <=> dTMP. dUMP + 5,10-Methylenetetrahydrofolate <=> Dihydrofolate + dTMP (R02101, EC 2.1.1.45). Catalysed by thymidylate synthase: U0355_07180.
* dTDP <=> dTTP. ATP + dTDP <=> ADP + dTTP (R02093, EC 2.7.4.6). Catalysed by nucleoside-diphosphate kinase: ndk.
* Ammonia <=> L-Glutamine. ATP + L-Glutamate + Ammonia <=> ADP + Orthophosphate + L-Glutamine (R00253, EC 6.3.1.2). Catalysed by glutamine synthetase: glnA (U0355_07430).
* Carbamoyl phosphate <=> L-Citrulline. Carbamoyl phosphate + L-Ornithine <=> Orthophosphate + L-Citrulline (R01398, EC 2.1.3.3). Catalysed by ornithine carbamoyltransferase: argF (U0355_02365).
* Chorismate <=> Anthranilate. Chorismate + Ammonia <=> Anthranilate + Pyruvate + H2O (R00985, EC 4.1.3.27). Catalysed by anthranilate synthase component I: trpE (U0355_11855).
* Chorismate <=> Anthranilate. Chorismate + L-Glutamine <=> Anthranilate + Pyruvate + L-Glutamate (R00986, EC 4.1.3.27). Catalysed by anthranilate synthase component I: trpE.
* 1-(2-Carboxyphenylamino)-1-deoxy-D-ribulose 5-phosphate <=> Indoleglycerol phosphate. 1-(2-Carboxyphenylamino)-1-deoxy-D-ribulose 5-phosphate <=> Indoleglycerol phosphate + CO2 + H2O (R03508, EC 4.1.1.48). Catalysed by indole-3-glycerol phosphate synthase: trpC (U0355_11845).
* Indoleglycerol phosphate <=> L-Tryptophan. L-Serine + Indoleglycerol phosphate <=> L-Tryptophan + D-Glyceraldehyde 3-phosphate + H2O (R02722, EC 4.2.1.20). Catalysed by tryptophan synthase alpha chain: trpA.
* (2R)-3-Sulfolactate <=> 3-Sulfopyruvate. (2R)-3-Sulfolactate + NAD+ <=> 3-Sulfopyruvate + NADH + H+ (R07136, EC 1.1.1.37). Catalysed by malate dehydrogenase: mdh.
* L-Arginine <=> L-Ornithine + Urea. L-Arginine + H2O <=> L-Ornithine + Urea (R00551, EC 3.5.3.1). Catalysed by arginase: rocF (U0355_13920).
* L-2,4-Diaminobutanoate <=> N(gamma)-Acetyldiaminobutyrate. L-2,4-Diaminobutanoate + Acetyl-CoA <=> N(gamma)-Acetyldiaminobutyrate + CoA (R06978, EC 2.3.1.178). Catalysed by L-2,4-diaminobutyric acid acetyltransferase: ectA (U0355_08675).
* Dephospho-CoA <=> CoA. ATP + Dephospho-CoA <=> ADP + CoA (R00130, EC 2.7.1.24). Catalysed by dephospho-CoA kinase: coaE (U0355_05500).
* L-Serine <=> Pyruvate. L-Serine <=> Pyruvate + Ammonia (R00220, EC 4.3.1.17). Catalysed by L-serine dehydratase: sdaAB (U0355_07850).
* 3-Aminopropanal <=> beta-Alanine. 3-Aminopropanal + NAD+ + H2O <=> beta-Alanine + NADH + H+ (R00904, EC 1.2.1.3). Catalysed by aldehyde dehydrogenase (NAD+): U0355_06710.
* 8-Amino-7-(carboxyamino)nonanoate <=> Dethiobiotin. 8-Amino-7-(carboxyamino)nonanoate + ATP <=> Dethiobiotin + ADP + Orthophosphate (R12934, EC 6.3.3.3). Catalysed by dethiobiotin synthetase: bioD.
* ADP <=> ATP. ATP + NDP <=> ADP + Nucleoside triphosphate (R00331, EC 2.7.4.6). Catalysed by nucleoside-diphosphate kinase: ndk.
* N4-Acetylaminobutanal <=> 4-Acetamidobutanoate. N4-Acetylaminobutanal + NAD+ + H2O <=> 4-Acetamidobutanoate + NADH + H+ (R05050, EC 1.2.1.3). Catalysed by aldehyde dehydrogenase (NAD+): U0355_06710.
* 2,5-Dioxopentanoate <=> 2-Oxoglutarate. 2,5-Dioxopentanoate + NADP+ + H2O <=> 2-Oxoglutarate + NADPH + H+ (R00264, EC 1.2.1.3). Catalysed by aldehyde dehydrogenase (NAD+): U0355_06710.
* 5-(2-Hydroxyethyl)-4-methylthiazole <=> 4-Methyl-5-(2-phosphooxyethyl)thiazole. ATP + 5-(2-Hydroxyethyl)-4-methylthiazole <=> ADP + 4-Methyl-5-(2-phosphooxyethyl)thiazole (R04448, EC 2.7.1.50). Catalysed by hydroxyethylthiazole kinase: thiM (U0355_09425).
* D-Ornithine + Citrate <=> N5-Citryl-D-ornithine. D-Ornithine + Citrate + ATP <=> N5-Citryl-D-ornithine + AMP + Diphosphate (R12353, EC 6.3.2.58). Catalysed by D-ornithine---citrate ligase: U0355_01450.
* L-Arogenate <=> L-Phenylalanine. L-Arogenate <=> L-Phenylalanine + H2O + CO2 (R00691, EC 4.2.1.51). Catalysed by prephenate dehydratase: pheA.
* L-Glutamate 5-semialdehyde <=> L-Glutamate. L-Glutamate 5-semialdehyde + NADP+ + H2O <=> L-Glutamate + NADPH + H+ (R13148, EC 1.2.1.88). Catalysed by 1-pyrroline-5-carboxylate dehydrogenase: pruA (U0355_12210).
* Betaine <=> N,N-Dimethylglycine. Betaine + L-Homocysteine <=> N,N-Dimethylglycine + L-Methionine (R02821, EC 2.1.1.5). Catalysed by betaine-homocysteine S-methyltransferase: U0355_11135.
* UDP-glucose <=> UDP-6-sulfoquinovose. UDP-glucose + Sulfite <=> UDP-6-sulfoquinovose + H2O (R05775, EC 3.13.1.1). Catalysed by UDP-sulfoquinovose synthase: U0355_07315.
* Betaine aldehyde <=> Betaine. Betaine aldehyde + NAD+ + H2O <=> Betaine + NADH + 2 H+ (R02565, EC 1.2.1.8). Catalysed by betaine-aldehyde dehydrogenase: betB (U0355_03740).
* Betaine aldehyde <=> Betaine. Betaine aldehyde + NADP+ + H2O <=> Betaine + NADPH + 2 H+ (R02566, EC 1.2.1.8). Catalysed by betaine-aldehyde dehydrogenase: betB.
* UDP-N-acetyl-alpha-D-glucosamine <=> UDP-N-acetyl-D-mannosamine (R00420, EC 5.1.3.14). Catalysed by UDP-N-acetylglucosamine 2-epimerase (non-hydrolysing): wecB (U0355_03105).
* D-Ribose 5-phosphate + D-Glyceraldehyde 3-phosphate + L-Glutamine <=> Pyridoxal phosphate. D-Ribose 5-phosphate + D-Glyceraldehyde 3-phosphate + L-Glutamine <=> Pyridoxal phosphate + L-Glutamate + 3 H2O + Orthophosphate (R10089, EC 4.3.3.6). Catalysed by pyridoxal 5'-phosphate synthase pdxS subunit: pdxS (U0355_00840).
* 2-Oxoadipate <=> Glutaryl-CoA. 2-Oxoadipate + CoA + NAD+ <=> Glutaryl-CoA + CO2 + NADH + H+ (R01933, EC 1.2.1.-). Catalysed by dihydrolipoyl dehydrogenase: lpdA; 2-oxoglutarate dehydrogenase E2 component (dihydrolipoamide succinyltransferase): odhB.
